Sutterella_wadsworthensis_2_1_59BFAA_SEED_model (LuisSoares/MMinte): Phenylalanine metabolism
Organism: Sutterella wadsworthensis
3 reactions and 5 genes.
The model file names no subsystems; reactions are grouped by the subsystem or pathway that their identifiers have in BiGG, VMH, KEGG or MetaCyc, so a group may be only a fragment of its pathway.

reaction | equation | compartment | EC | gene rule | PMID
Phenylacetaldehyde:NAD+ oxidoreductase | H2O + NAD + alpha-Tolualdehyde ⇌ NADH + H+ + PACT | cytosol_0 | 1.2.1.39, 1.2.1.5 | RefSeq.742823.3.ADMG01000035.CDS.87488.88771.rev | -
L phenylalanine ammonia lyase trans cinnamate forming | L-Phenylalanine ⇌ NH3 + (E)-Cinnamate | cytosol_0 | 4.3.1.24, 4.3.1.25, 4.3.1.5 | fig|742823.3.peg.854 | -
L-Phenylalanine:2-oxoglutarate aminotransferase | 2-Oxoglutarate + L-Phenylalanine ⇌ L-Glutamate + Phenylpyruvate | cytosol_0 | 2.6.1.1, 2.6.1.5, 2.6.1.57 | ((fig|742823.3.peg.1054 or fig|742823.3.peg.35) and unknown gene) or fig|742823.3.peg.403 | -

Genes: RefSeq.742823.3.ADMG01000035.CDS.87488.88771.rev, fig|742823.3.peg.854, fig|742823.3.peg.1054, fig|742823.3.peg.35, fig|742823.3.peg.403